One subsystem of Lactobacillus hayakitensis DSM 18933 = JCM 14209 (Tjmoutinho/Lactobacillus), a genome-scale metabolic model of Ligilactobacillus hayakitensis DSM 18933 = JCM 14209: 5 reactions and 5 genes.
The model file names no subsystems; reactions are grouped by the subsystem or pathway that their identifiers have in BiGG, VMH, KEGG or MetaCyc, so a group may be only a fragment of its pathway.

reaction | equation | compartment | EC | gene rule | PMID
L-cysteinylglycine dipeptidase | H2O + Cys-Gly <=> Glycine + L-Cysteine | cytosol | 3.4.11.1, 3.4.11.2, 3.4.11.23 | 1423755_._3_._peg_._163 or 1423755_._3_._peg_._959 | -
L-Glutamate:L-cysteine gamma-ligase (ADP-forming) | ATP + L-Glutamate + L-Cysteine => ADP + Phosphate + H+ + gamma-Glutamylcysteine | cytosol | 6.3.2.2 | 1423755_._3_._peg_._1174 | -
glutathione gamma-glutamylaminopeptidase | L-Glutamate + Cys-Gly => H2O + GSH | cytosol | 2.3.2.2, 3.4.19.13 | - | -
Glutathione:hydrogen-peroxide oxidoreductase | H2O2 + 2 GSH => 2 H2O + Oxidized glutathione | cytosol | 1.11.1.9 | 1423755_._3_._peg_._1004 or 1423755_._3_._peg_._1004 | -
Thiosulfate:thiol sulfurtransferase | 2 GSH + H2S2O3 <=> H+ + Sulfite + Oxidized glutathione + H2S | cytosol | 2.8.1.3 | 1423755_._3_._peg_._915 | -

Subsystem: Glutathione metabolism